Exchange and demand reactions in Streptomyces coelicolor A3(2)
Subsystem of iKS1317 (SysBioChalmers/Sco-GEM), a genome-scale metabolic model of Streptomyces coelicolor A3(2). It holds 222 reactions.

Boundary reactions, cytoplasm, leaves the system: 2-(Hydroxymethyl)phenol; Actinorhodin; undecylprodigiosin; E-3-carboxy-2-pentenedioate 6-methyl ester; Albaflavenone; Dialuric acid; L-ectoine; Geosmin; germicidin A; germicidin B; germicidin C; germicidin D; (-)-Germacrene D; methylenomycin A; methylenomycin B; mycothiol (reduced); Streptorubin B.

Boundary reactions, extracellular, leaves the system: 1,4-alpha-D-glucan; 1,5-Diaminopentane; 1-alpha-D-Galactosyl-myo-inositol; 2',3'-Cyclic AMP; 2',3'-Cyclic CMP; 2',3'-Cyclic GMP; 2',3'-Cyclic UMP; L,L-diaminopimelate; meso-2,6-Diaminoheptanedioate; 2-Dehydro-3-deoxy-D-gluconate; 3'-AMP; 3'-cmp; 3'-GMP; 3'-UMP; 4-Aminobutanoate; hydroxymethylpyrimidine; 5-Dehydro-D-gluconate; 5-Methylthio-D-ribose; calcium-dependent antibiotics 2b; L-alanine-D-glutamate; D-Arabinitol; Acetate; Acetaldehyde; N-Acetyl-D-glucosamine; O-Acetyl-L-serine; Adenine; Adenosine; Agmatine; 2-Oxoglutarate; beta-Alanine; D-Alanine; L-Alanine; D-Alanyl-D-alanine; Allantoin; AMP; anthranilate; L-Arabinose; L-Arginine; L-Asparagine; L-Aspartate; (R)-3-Hydroxybutanoate; Biotin; Cobinamide; Cob(I)alamin; Cadmium; Cellobiose; Choline; Citrate; citrulline; CMP; Coelichelin (unloaded); Cytosine; Cu+; L-Cysteine; Cytidine; Deoxyadenosine; dAMP; dCMP; Deoxycytidine; Ferrioxamine B (unloaded); Ferrioxamine E (unloaded); dGMP; Deoxyguanosine; Dihydroxyacetone; dIMP; Deoxyinosine; Deoxyribose; dTMP; dUMP; Deoxyuridine; Epimelibiose; Ethanolamine; Ethanol; Formaldehyde; Ferrioxamine B; Ferrioxamine E; Ferricoelichelin; Formate; D-Fructose; Fumarate; sn-Glycero-3-phosphocholine; sn-Glycero-3-phosphoethanolamine; Glycerophosphoglycerol; sn-Glycero-3-phospho-1-inositol; Glycerophosphoserine; gamma-actinorhodin; D-Galactose; D-Galactonate; D-glucosamine; Galactosylglycerol; D-Gluconate; D-Glucarate; L-Glutamine; L-Glutamate; Glycine; D-Glyceraldehyde; Glycine betaine; Glycerol 3-phosphate; (R)-Glycerate; Glycolate; GMP; Guanosine; Guanine; Hydrogen peroxide; Hydrogen sulfide; L-Histidine; L-Homoserine; hypoxanthine; L-Idonate; L-Isoleucine; IMP; Indole; myo-Inositol; Inosine; D-Lactate; L-Lactate; Lactose; L-Leucine; Lipoate; L-Lysine; D-Lyxose; L-Lyxose; Maltose; Maltoheptaose; Maltohexaose; Maltopentaose; Maltotriose; Maltotetraose; D-Mannose; Melibiose; Melibiitol; Methanol; L-Methionine; D-Mannitol; Nitrous oxide; Nicotinate; NMN; Nitrite; Nitrate; Nitric oxide; Ornithine; Orotate; phenylacetate; Phenylacetaldehyde; L-Phenylalanine; (R)-Pantothenate; Propionate (n-C3:0); L-Proline; Putrescine; Pyridoxamine.

Boundary reactions, extracellular, leaves the system: Pyridoxal; Pyridoxine; Raffinose; D-Ribose; L-Rhamnose; Salicin; D-Sorbitol; D-serine; L-Serine; Shikimate; Spermidine; Succinate; sucrose; D-tartrate; Taurine; Thiamin; L-Threonine; Thymine; Thymidine; Trehalose; L-Tryptophan; L-Tyrosine; UMP; Uracil; Urea; Uridine; L-Valine; Vanillate; Xanthine; Xanthosine 5'-phosphate; Xanthosine; D-Xylose; Xylitol.

Boundary reactions, extracellular, both ways: Calcium; Chloride; CO2; Co2+; Cu2+; Fe2+; Fe3+; D-Glucose; H2O; H+; potassium; magnesium; Mn2+; Molybdate; Sodium; Ammonium; nickel; O2; Phosphate; Sulfate; Tungstate; Zinc.